A KEGG organism pathway
Organism: Enterobacteriaceae endosymbiont of Macroplea mutica (Prokaryotes > Bacteria > Enterobacteria > unclassified Enterobacteriaceae)
Derived from the reference map by orthology, which does not show that the pathway is active here.
Only part of this genome's gene assignments is listed here.

Interactions and regulation (reference wiring, genes placed by orthology)
* D-Glucose is linked to ptsG (relation type not given).
* ptsG is linked to D-Glucose 6-phosphate (relation type not given).

Genes
* ptsG (GJT87_00440): PTS glucose transporter subunit IIBC [K02779; EC 2.7.1.199]
* ptsI (GJT87_02100): phosphoenolpyruvate-protein phosphotransferase PtsI [K08483; EC 2.7.3.9]

This pathway is Phosphotransferase system (PTS) - Enterobacteriaceae endosymbiont of Macroplea mutica.
KEGG pathway eem02060
Class: Environmental Information Processing > Membrane transport

The phosphoenolpyruvate (PEP)-dependent phosphotransferase system (PTS) is a major mechanism used by bacteria for uptake of carbohydrates, particularly hexoses, hexitols, and disaccharides, where the source of energy is from PEP. The PTS consists of two general components, enzyme I (EI) and histidine phosphocarrier protein (HPr), and of membrane-bound sugar specific permeases (enzymes II). Each enzyme II (EII) complex consists of one or two hydrophobic integral membrane domains (domains C and D) and two hydrophilic domains (domains A and B). EII complexes may exist as distinct proteins or as a single multidomain protein. The PTS catalyzes the uptake of carbohydrates and their conversion into their respective phosphoesters during transport. There are four successive phosphoryl transfers in the PTS. Initial autophosphorylation of EI, using PEP as a substrate, is followed by transfer of the phosphoryl group from EI to HPr. EIIA catalyzes the self-phosphoryl transfer from HPr after which the phosphoryl group is transferred to histidine or cysteine residues of EIIB. The sugar is transported through the membrane-bound EIIC and is phosphorylated by the appropriate sugar-specific EIIB.
